1003201.3 (emmamglass/ProbioticsAndWomensHealth): Reactions with no subsystem
Organism: Rickettsia typhi str. TH1527
76 reactions and 40 genes.
The model names genes by KEGG entries, such as atm:ANT_22050. These are probably homologs, not this organism's own genes.

1. (FeFe)-hydrogenase (rxn35454_c), EC 1.12.7.2, 1.12.99.-
   2 H+ + 2 Reducedferredoxin <=> H2 + 2 Oxidizedferredoxin  (cytosol)
   Genes: atm:ANT_22050 or iag:Igag_1912

2. E 4 Hydroxy 3 Methylbut 2 En 1 Yl Diphosphate Oxidized Ferredoxin Oxidoreductase Hydrating (rxn31548_c)
   10 H+ + 5 2-C-methyl-D-erythritol2-4-cyclodiphosphate + 2 Reducedferredoxin <=> 5 H2O + 5 1-Hydroxy-2-methyl-2-butenyl 4-diphosphate + 2 Oxidizedferredoxin  (cytosol)

3. rxn41598_c, EC 1.18.6.2
   40 H2O + 40 ATP + N2 + 12 Reduced-ferredoxins <=> 40 ADP + 40 Phosphate + 2 NH3 + 26 H+ + 3 H2 + 12 Oxidized-ferredoxins  (cytosol)

4. Aconitate Hydratase, Glyoxysome (rxn35518_c), EC 4.2.1.3
   Citrate <=> Isocitrate  (cytosol)
   Genes: rty:RT0786 or hyf:DTO96_101282

5. Udp Glucose Nad 6 Oxidoreductase (rxn31394_c)
   H2O + NAD + UDP-glucose => UDPglucuronate + NADH + 4 H+  (cytosol)
   Genes: rty:RT0766

6. Alpha-D-Glucuronate:N-Acetyl-Beta-D-Galactosaminyl-(1->4)-Beta-D-Glucuronosyl-Proteoglycan 3-Beta-Glucuronosyltransferase (rxn07241_c), EC 2.4.1.226
   N-Acetyl-beta-D-galactosaminyl-(1->4)-beta-D- glucuronosylproteoglycan + UDPglucuronate <=> beta-D-Glucuronosyl-(1->3)-N-acetyl-beta-D-galactosaminyl-(1->4)- beta-D-glucuronosylproteoglycan + UDP  (cytosol)
   Genes: this:HZT40_01820

7. Monocarboxylic acid amide amidohydrolase (rxn06522_c), EC 3.5.1.4
   Monocarboxylic acid amide + H2O <=> Carboxylic acid + NH3  (cytosol)
   Genes: lagg:B0E33_10030 or vei:Veis_0353

8. Cyanoglycoside glucohydrolase (rxn32425_c), EC 3.2.1.21
   Cyanoglycoside + H2O <=> Cyanohydrin + D-Glucose  (cytosol)
   Genes: rty:RT0701

9. 4-(phosphonooxy)threonine:NAD oxidoreductase (rxn11663_c), EC 1.1.1.262
   NAD + 4-(Phosphonooxy)-threonine => NADH + CO2 + 3-Amino-2-oxopropyl phosphate  (cytosol)
   Genes: rhj:HZY79_12550

10. CTP:tRNA cytidylyltransferase (rxn16221_c), EC 2.7.7.72
   tRNA with a 3' cytidine + CTP <=> tRNA with a 3' CC + PPi + H+  (cytosol)
   Genes: cob:COB47_0874

11. ATP:tRNA adenylyltransferase (rxn16223_c), EC 2.7.7.72
   tRNA with a 3' CC + ATP <=> tRNA with a 3' CCA end + PPi + H+  (cytosol)
   Genes: cob:COB47_0874

12. Pled (rxn26310_c), EC 2.7.7.65
   2 GTP <=> cdiGMP + 2 PPi + 2 H+  (cytosol)
   Genes: rty:RT0229 or kst:KSMBR1_1896 or mev:Metev_1159

13. Phosphodiesterase (Misleading) (rxn26073_c), EC 3.1.4.52
   H2O + cdiGMP <=> 5'-Phosphoguanylyl(3'->5')guanosine + H+  (cytosol)
   Genes: keu:S101446_00590

14. N-Acetylmuramoyl-Ala amidohydrolase (rxn02875_c), EC 3.5.1.28
   N-Acetylmuramoyl-Ala + H2O <=> N-Acetyl-D-muramoate + L-Alanine  (cytosol)
   Genes: lbm:DS830_02610

15. Protein biosynthesis (protein_rxn)
   0.5 L-Asparagine + 0.25 L-Proline + 0.05 L-Tryptophan + 0.5 L-Alanine + 0.25 L-Arginine + 0.5 L-Aspartate + 0.05 L-Cysteine + 0.25 L-Glutamine + 0.5 L-Glutamate + 0.5 Glycine + 0.05 L-Histidine + 0.5 L-Isoleucine + 0.5 L-Leucine + 0.5 L-Lysine + 0.25 L-Methionine + 0.5 L-Phenylalanine + 0.5 L-Serine + 0.5 L-Threonine + 0.25 L-Tyrosine + 0.5 L-Valine + H2O + 20 ATP => Protein biosynthesis + 20 ADP + 20 Phosphate  (cytosol)

16. Biomass Reaction (biomass_GmNeg)
   0.4 Protein biosynthesis + 0.15 RNA transcription + 0.05 DNA replication + 0.05 Lipid + 0.2 Cofactor Pool + 20 H2O + 20 ATP => Biomass + 20 ADP + 20 Phosphate  (cytosol)

17. ATP:adenylylsulfate 3'-phosphotransferase (rxn03372_c), EC 2.7.1.25
   ATP + Adenylylselenate <=> 3'-Phosphoadenylylselenate + ADP + H+  (cytosol)
   Genes: sno:Snov_3279 or pmob:HG718_01310 or bju:BJ6T_83700

18. 3'(2'),5'-BISPHOSPHATE-NUCLEOTIDASE-RXN (rxn32810_c), EC 3.1.3.7
   Adenosine 3-5-bisphosphate + H2O => Phosphate + AMP  (cytosol)
   Genes: dat:HRM2_10850 or rty:RT0288

19. UDP-N-acetyl-D-glucosamine:protein-O-beta-N-acetyl-D-glucosaminyl transferase (rxn16520_c), EC 2.4.1.255
   [Protein]-L-serine + UDP-N-acetylglucosamine <=> [Protein]-3-O-(N-acetyl-D-glucosaminyl)-L-serine + UDP  (cytosol)
   Genes: puf:UFO1_2904

20. 1.3.1.10-RXN (rxn37889_c), EC 1.3.1.104, 1.3.1.39
   Acyl-[acyl-carrier protein] + NADP <=> trans-2,3-Dehydroacyl-[acyl-carrier protein] + NADPH + H+  (cytosol)
   Genes: rty:RT0353

21. NADH:(quinone-acceptor) oxidoreductase (rxn06429_c), EC 1.6.5.2
   Vitamin K + NADH + H+ <=> Reduced Vitamin K + NAD  (cytosol)
   Genes: dat:HRM2_16600

22. ATP:N-acetyl-D-glucosamine 1-phosphotransferase (rxn15882_c), EC 2.7.1.162
   N-Acetyl-beta-D-glucosamine + ATP <=> 2-acetamido-2-deoxy-1-O-phosphonato-alpha-D-glucopyranose + ADP + H+  (cytosol)
   Genes: banc:PU02_0480

23. Dihydrolipoamide Dehydrogenase (rxn38078_c), EC 1.8.1.4
   NAD + Dihydrolipoamide <=> NADH + H+ + Lipoamide  (cytosol)
   Genes: rty:RT0447 or rty:RT0792

24. PYRUVATEDECARB-RXN (rxn38276_c), EC 1.2.4.1
   Lipoamide + Pyruvate + H+ => S-Acetyldihydrolipoamide + CO2  (cytosol)
   Genes: rty:RT0253 or rty:RT0252

25. 3-Methyl-2-Oxobutanoate:Lipoamide Oxidoreductase(Decarboxylating And Acceptor-2-Methylpropanoylating) (rxn30541_c), EC 1.2.4.4
   3-Methyl-2-oxobutanoate + H+ + Lipoamide => S-(2-Methylpropionyl)-dihydrolipoamide + CO2  (cytosol)
   Genes: sta:STHERM_c19760

26. 2-oxoisovalerate dehydrogenase, putative / 3-methyl-2-oxobutanoate dehydrogenase, putative / branched-chain alpha-keto acid dehydrogenase E1 alpha subunit, putative (rxn31250_c), EC 1.2.4.4
   2-Oxo-3-methylvalerate + H+ + Lipoamide <=> S-(2-Methylbutanoyl)-dihydrolipoamide + CO2  (cytosol)
   Genes: sta:STHERM_c19760

27. tRNA-guanine:queuine tRNA-ribosyltransferase (rxn06485_c), EC 2.4.2.29
   Base Q + tRNA guanine <=> tRNA queuine + Guanine  (cytosol)
   Genes: psf:PSE_3210 or rty:RT0707

28. Cytochrome C Oxidase (rxn33884_c), EC 1.7.2.1, 1.9.3.1
   O2 + 4 H+ + 4 Cytochrome c2+ <=> 2 H2O + 4 Cytochrome c3+  (cytosol)
   Genes: rpn:H374_6660 or rco:RC0553 or rpo:MA1_00930

29. Atp:L-Selenomethione S-Adenosyltransferase (rxn03264_c), EC 2.5.1.6
   Selenomethionine + H2O + ATP <=> Se-Adenosylselenomethionine + Phosphate + PPi + H+  (cytosol)
   Genes: rtt:RTTH1527_03675

30. [enzyme]-S-sulfanylcysteine:tRNA-uridine sulfurtransferase(ATP-hydrolysing) (rxn14132_c), EC 2.8.1.4
   tRNA uridine + C15812 + ATP <=> tRNA containing s2U + C15811 + PPi + AMP  (cytosol)
   Genes: rrd:RradSPS_1358 or rty:RT0296

31. Protein N6 Octanoyl Lysine Sulfur Sulfurtransferase (rxn31528_c)
   2 S + S-Adenosyl-L-methionine + Protein N6-(octanoyl)lysine <=> Protein N6-(lipoyl)lysine + L-Methionine + H+ + 5'-Deoxyadenosine  (cytosol)
   Genes: rty:RT0727

32. Udp-N-Acetyl-D-Galactosamine:D-Glucuronyl-N-Acetyl-1,3-Beta-D-Galactosaminylproteoglycan Beta-1,4-N-Acetylgalactosaminyltransferase (rxn06741_c), EC 2.4.1.175
   D-Glucuronyl-N-acetyl-1,3-beta-D-galactosaminylproteoglycan + UDP-N-acetyl-D-galactosamine <=> N-Acetyl-beta-D-galactosaminyl-1,4-beta-D-glucuronyl-N-acetyl-1,3- beta-D-galactosaminylproteoglycan + UDP  (cytosol)
   Genes: this:HZT40_01820

33. Plastoquinol:oxidized-plastocyanin oxidoreductase (rxn12059_c), EC 1.10.9.1
   Plastoquinol-9 + 2 Oxidized plastocyanin <=> Plastoquinone A + 2 Reduced plastocyanin + 2 H+  (cytosol)
   Genes: pmn:PMN2A_1794

34. Plastoquinol:oxidized-plastocyanin oxidoreductase (rxn11995_c), EC 1.10.9.1
   Plastoquinol-1 + 2 Oxidized plastocyanin <=> Plastoquinone-1 + 2 H+ + 2 Reduced plastocyanin  (cytosol)
   Genes: pmn:PMN2A_1794

35. Hydrogen selenide:NADP+ oxidoreductase (rxn06418_c), EC 1.8.1.2
   3 H2O + 3 NADPH + Selenide <=> 3 NADP + 10 H+ + Selenite  (cytosol)

36. nicotinamide riboside kinase (rxn11355_c)
   D-Ribose + Nicotinamide + ATP <=> H2O + ADP + Nicotinamide ribonucleotide  (cytosol)

37. Cofactor Pool (cofactor_rxn)
   0.005 Pyridoxol + 0.005 Folate + 0.005 ABEE + 0.005 Mn2+ + 0.005 Mg + 0.005 Na+ + 0.005 Ca2+ + 0.005 K+ + 0.005 BIOT + 0.005 PAN + 0.005 Nicotinamide + 0.005 Riboflavin + 0.005 Thiamin + 0.005 Co2+ + 0.005 Fe2+ + 0.005 Cl- + 0.005 Acetyl-CoA + 0.0005 CoA + 0.0005 FAD + 0.005 NAD + 0.005 NADH + 0.005 NADP + 0.005 NADPH + 0.005 ATP + 0.005 ADP + 0.5 Phosphate + 0.005 PPi + 0.005 GTP + 0.005 GDP => Cofactor Pool  (cytosol)

38. Fatty acid oxidation (octadecanoate) (rxn10106_c)
   8 NADH + PPi + AMP + 9 Acetyl-CoA + 9 H+ + 8 FADH2 => ocdca + 8 H2O + ATP + 8 NAD + 9 CoA + 8 FAD  (cytosol)

39. Lysophospholipase L2 (2-acylglycerophosphotidate, n-C18:0) (rxn08822_c), EC 3.1.1.5
   2-octadecanoyl-sn-glycerol 3-phosphate + H2O <=> 2 H+ + Glycerol-3-phosphate + ocdca  (cytosol)

40. Lysophospholipase L2 (2-acylglycerophosphotidate, n-C14:0) (rxn08818_c), EC 3.1.1.5
   2-tetradecanoyl-sn-glycerol 3-phosphate + H2O <=> Myristic acid + 2 H+ + Glycerol-3-phosphate  (cytosol)

41. Diphosphate:Glycerol 1-Phosphotransferase (rxn00767_c), EC 2.7.1.79
   PPi + Glycerol <=> Phosphate + H+ + Glycerol-3-phosphate  (cytosol)

42. Phosphatidylglycerol synthase (n-C16:0) (rxn09111_c), EC 2.7.8.5
   CDP-1,2-dihexadecanoylglycerol + Glycerol-3-phosphate <=> Phosphatidylglycerophosphate dihexadecanoyl + CMP  (cytosol)

43. Lipid composition (lipid_rxn)
   0.005 Diglucosyl-1,2 dipalmitoylglycerol + 0.005 Monoglucosyl-1,2 dipalmitoylglycerol + 0.005 Phosphatidylglycerophosphate ditetradecanoyl + 0.005 Phosphatidylglycerophosphate dihexadecanoyl + 0.005 Phosphatidylglycerol dioctadecanoyl + 0.005 Diglucosyl-1,2 dimyristoylglycerol + 0.005 Monoglucosyl-1,2 dimyristoylglycerol => Lipid  (cytosol)

44. Lysophospholipase L2 (2-acylglycerophosphotidate, n-C16:0) (rxn08820_c), EC 3.1.1.5
   2-hexadecanoyl-sn-glycerol 3-phosphate + H2O <=> 2 H+ + Glycerol-3-phosphate + Palmitate  (cytosol)

45. Phospholipase A1 (phosphatidate, n-C16:0) (periplasm) (rxn09126_c), EC 3.1.1.32
   H2O + 1,2-dihexadecanoyl-sn-glycerol 3-phosphate <=> H+ + Palmitate + 2-hexadecanoyl-sn-glycerol 3-phosphate  (cytosol)

46. Phospholipase A1 (phosphatidate, n-C14:0) (periplasm) (rxn09124_c), EC 3.1.1.32
   H2O + 1,2-ditetradecanoyl-sn-glycerol 3-phosphate <=> H+ + Myristic acid + 2-tetradecanoyl-sn-glycerol 3-phosphate  (cytosol)

47. Phospholipase A1 (phosphatidate, n-C18:0) (periplasm) (rxn09128_c), EC 3.1.1.32
   H2O + 1,2-dioctadecanoyl-sn-glycerol 3-phosphate <=> H+ + ocdca + 2-octadecanoyl-sn-glycerol 3-phosphate  (cytosol)

48. RNA transcription (rna_rxn)
   0.5 CTP + 0.5 UTP + 2 ATP + 0.5 GTP + H2O => RNA transcription + 2 ADP + 2 Phosphate + PPi  (cytosol)

49. diacylglycerol kinase (n-C16:0) (rxn34879_c), EC 2.7.1.107
   1,2-Diacyl-sn-glycerol dihexadecanoyl + ATP <=> 1,2-dihexadecanoyl-sn-glycerol 3-phosphate + ADP  (cytosol)

50. CDP-Diacylglycerol pyrophostatase (n-C16:0) (rxn08202_c), EC 3.6.1.26
   CDP-1,2-dihexadecanoylglycerol + H2O <=> CMP + H+ + 1,2-dihexadecanoyl-sn-glycerol 3-phosphate  (cytosol)

51. DNA replication (dna_rxn)
   dATP + 0.5 dCTP + TTP + 0.5 dGTP + 4 ATP + H2O => DNA replication + 4 ADP + 4 Phosphate + PPi  (cytosol)

52. rxn40643_c, EC 1.14.14.47
   4 O2 + 2 L-Arginine + 4 H+ + 3 Reduced-flavodoxins <=> 2 Citrulline + 4 H2O + 2 NO + 3 Oxidized-flavodoxins  (cytosol)

53. Nitric Oxide,Nad(P)H:Oxygen Oxidoreductase (rxn20769_c), EC 1.14.12.17
   2 O2 + 2 NO + NADH-P-OR-NOP <=> 2 Nitrate + H+ + NAD(P)+  (cytosol)

54. 4-Aminobenzoate Hydroxylase (rxn18920_c), EC 1.14.13.27
   O2 + 2 H+ + ABEE + NADH-P-OR-NOP <=> H2O + CO2 + p-Aminophenol + NAD(P)+  (cytosol)

55. Sodium Pump (rxn18910_c), EC 3.6.3.9, 7.2.2.l
   2 K+ [extracellular] + 3 Na+ [extracellular] + H2O [extracellular] + ATP [cytosol] <=> ADP [cytosol] + Phosphate [cytosol] + H+ [cytosol] + 2 K+ [cytosol] + 3 Na+ [cytosol]

56. phosphatidylglycerol phosphate phosphatase (n-C14:0) (rxn09102_c), EC 3.1.3.27
   Phosphatidylglycerophosphate ditetradecanoyl + H2O <=> Phosphate + H+ + Phosphatidylglycerol ditetradecanoyl  (cytosol)

57. cardiolipin hydrolase (periplasm, n-C14:0) (rxn08220_c)
   cardiolipin tetratetradecanoyl + H2O <=> 1,2-ditetradecanoyl-sn-glycerol 3-phosphate + Phosphatidylglycerol ditetradecanoyl  (cytosol)

58. diacylglycerol kinase (n-C14:0) (rxn08295_c), EC 2.7.1.107
   1,2-Diacyl-sn-glycerol ditetradecanoyl + ATP <=> ADP + 1,2-ditetradecanoyl-sn-glycerol 3-phosphate  (cytosol)

59. cardiolipin synthase (periplasmic, n-C14:0) (rxn08227_c)
   2 Phosphatidylglycerol ditetradecanoyl <=> Glycerol + cardiolipin tetratetradecanoyl  (cytosol)

60. cardiolipin synthase (periplasmic, n-C18:0) (rxn08231_c)
   2 Phosphatidylglycerol dioctadecanoyl <=> Glycerol + cardiolipin tetraoctadecanoyl  (cytosol)

61. cardiolipin hydrolase (periplasm, n-C18:0) (rxn08224_c)
   cardiolipin tetraoctadecanoyl + H2O <=> 1,2-dioctadecanoyl-sn-glycerol 3-phosphate + Phosphatidylglycerol dioctadecanoyl  (cytosol)

62. Branched-Chain Acyl-Coa Dehydrogenase (rxn02270_c), EC 1.3.99.12
   2-Methylbutyryl-CoA + FAD <=> FADH2 + Tiglyl-CoA  (cytosol)

63. 2-methyl-branched-chain-acyl-CoA:NAD+ 2-oxidoreductase (rxn02267_c), EC 1.3.1.52
   2-Methylbutyryl-CoA + NAD <=> Tiglyl-CoA + NADH + H+  (cytosol)

64. 3-hydroxyisovaleryl-CoA hydratase (rxn48118_c)
   3-Hydroxyisovaleryl-CoA <=> H2O + Tiglyl-CoA  (cytosol)

65. myristoyl-UDP-glucosyltransferase (monoglucosyl) (rxn10281_c)
   UDP-glucose + 1,2-Diacyl-sn-glycerol ditetradecanoyl <=> UDP + Monoglucosyl-1,2 dimyristoylglycerol  (cytosol)

66. myristoyl-UDP-glucosyltransferase (diglucosyl) (rxn10272_c)
   Monoglucosyl-1,2 dimyristoylglycerol + UDP-glucose <=> Diglucosyl-1,2 dimyristoylglycerol + UDP  (cytosol)

67. rxn00750 (rxn00750_c)
   L-Glutamate + Dopaquinone => 14 H+ + Pyrroloquinoline-quinone  (cytosol)

68. rxn47121_c
   UTP + Deoxyadenosine <=> UDP + H+ + dAMP  (cytosol)

69. Methenyltetrahydrofolate cyclohydrolase (rxn34053_c), EC 3.5.4.9
   H2O + 5-Methyltetrahydrofolate => 4 H+ + 10-Formyltetrahydrofolate  (cytosol)

70. Fatty acid oxidation (tetradecanoate) (rxn10105_c)
   6 NADH + PPi + AMP + 7 Acetyl-CoA + 7 H+ + 6 FADH2 => 6 H2O + ATP + 6 NAD + 7 CoA + 6 FAD + Myristic acid  (cytosol)

71. Hydrogen Sulfide Nadp Oxidoreductase (rxn31408_c)
   3 H2O + NADP + H2S <=> NADPH + 5 H+ + Sulfite  (cytosol)

72. Deoxycytidine kinase (rxn38867_c), EC 2.7.1.74
   dGTP + Deoxycytidine <=> ADP + H+ + dCMP  (cytosol)

73. palmitoyl-UDP-glucosyltransferase (monoglucosyl) (rxn10280_c)
   UDP-glucose + 1,2-Diacyl-sn-glycerol dihexadecanoyl <=> UDP + Monoglucosyl-1,2 dipalmitoylglycerol  (cytosol)

74. palmitoyl-UDP-glucosyltransferase (diglucosyl) (rxn10271_c)
   UDP-glucose + Monoglucosyl-1,2 dipalmitoylglycerol <=> UDP + Diglucosyl-1,2 dipalmitoylglycerol  (cytosol)

75. Deoxycytidine kinase (rxn38868_c), EC 2.7.1.74
   ATP + Deoxycytidine => H+ + dCMP + dGDP  (cytosol)

76. Fatty acid oxidation (n-C16:0) (rxn10104_c)
   7 NADH + PPi + AMP + 8 Acetyl-CoA + 8 H+ + 7 FADH2 => 7 H2O + ATP + 7 NAD + 8 CoA + 7 FAD + Palmitate  (cytosol)

Genes: atm:ANT_22050, iag:Igag_1912, rty:RT0253, rty:RT0252, sta:STHERM_c19760, rty:RT0786, hyf:DTO96_101282, rty:RT0766, lagg:B0E33_10030, vei:Veis_0353, rty:RT0701, rhj:HZY79_12550, cob:COB47_0874, rty:RT0229, kst:KSMBR1_1896, mev:Metev_1159, lbm:DS830_02610, sno:Snov_3279, pmob:HG718_01310, bju:BJ6T_83700, dat:HRM2_10850, rty:RT0288, puf:UFO1_2904, rty:RT0353, dat:HRM2_16600, banc:PU02_0480, rty:RT0447, rty:RT0792, psf:PSE_3210, rty:RT0707, rpn:H374_6660, rco:RC0553, rpo:MA1_00930, rtt:RTTH1527_03675, rrd:RradSPS_1358, rty:RT0296, rty:RT0727, this:HZT40_01820, keu:S101446_00590, pmn:PMN2A_1794